One subsystem of Lactobacillus coryniformis subsp. coryniformis KCTC 3167 = DSM 20001 (Tjmoutinho/Lactobacillus), a genome-scale metabolic model of Loigolactobacillus coryniformis subsp. coryniformis KCTC 3167 = DSM 20001: 3 reactions and 3 genes.
The model file names no subsystems; reactions are grouped by the subsystem or pathway that their identifiers have in BiGG, VMH, KEGG or MetaCyc, so a group may be only a fragment of its pathway.

reaction | equation | compartment | EC | gene rule | PMID
glutamate racemase | L-Glutamate <-> D-Glutamate | cytosol | 5.1.1.3 | 913848_._7_._peg_._1946 or 913848_._7_._peg_._1282 | -
UDP-N-acetylmuramoyl-L-alanine:D-glutamate ligase(ADP-forming) | ATP + D-Glutamate + UDP-N-acetylmuramoyl-L-alanine -> ADP + Phosphate + H+ + UDP-N-acetylmuramoyl-L-alanyl-D-glutamate | cytosol | 6.3.2.9 | 913848_._7_._peg_._1270 | -
UDP-N-acetylmuramate:L-alanine ligase (ADP-forming) | ATP + L-Alanine + UDP-MurNAc -> ADP + Phosphate + H+ + UDP-N-acetylmuramoyl-L-alanine | cytosol | 6.3.2.8 | - | -

Genes: 913848_._7_._peg_._1270, 913848_._7_._peg_._1946, 913848_._7_._peg_._1282

Subsystem: D-Glutamine and D-glutamate metabolism